Ethylbenzene degradation in Stenotrophomonas maltophilia (strain R551-3)
Subsystem of Path2Models BMID000000141139, a genome-scale metabolic model of Stenotrophomonas maltophilia (strain R551-3). It holds 2 reactions and 2 genes.
The model assigns no subsystems; reactions are grouped by the KEGG pathway of their KEGG reaction, so a group may be only a fragment of its pathway. Arrows are two-way because the pipeline did not curate directions.

1. R05506 (MNXR59866_i), EC 2.3.1.-, 2.3.1.16
   CoA + 3-oxo-3-phenylpropionyl-CoA <=> acetyl-CoA(4-) + benzoyl-CoA  (intracellular)
   Genes: Smal_1653
   KEGG R05506

2. R05440 (MNXR16109_i), EC 1.14.12.-
   H(+) + NADH(2-) + ethylbenzene + dioxygen <=> cis-1,2-dihydro-3-ethylcatechol + NAD(+)  (intracellular)
   Genes: Smal_0994
   KEGG R05440

Genes: Smal_1653, Smal_0994